Pathway: Metabolic pathways - Rhopilema esculentum (part 7 of 8)
KEGG pathway res01100
Organism: Rhopilema esculentum (Eukaryotes > Animals > other Eumetazoa > Cnidarians)
Derived from the reference map by orthology, which does not show that the pathway is active here.
Only part of this genome's gene assignments is listed here.

Further reactions:
* Very-long-chain acyl-CoA <=> Very-long-chain trans-2,3-dehydroacyl-CoA. Very-long-chain acyl-CoA + NADP+ <=> Very-long-chain trans-2,3-dehydroacyl-CoA + NADPH + H+ (R10828, EC 1.3.1.93). Catalysed by very-long-chain enoyl-CoA reductase: 135695154.
* Sphinganine <=> Sphinganine 1-phosphate. ATP + Sphinganine <=> ADP + Sphinganine 1-phosphate (R02976, EC 2.7.1.91). Catalysed by sphingosine kinase: 135691874.
* Sphinganine 1-phosphate <=> Ethanolamine phosphate. Sphinganine 1-phosphate <=> Ethanolamine phosphate + Hexadecanal (R02464, EC 4.1.2.27). Catalysed by sphinganine-1-phosphate aldolase: 135680817.
* Ethanolamine phosphate <=> Acetaldehyde. Ethanolamine phosphate + H2O <=> Acetaldehyde + Ammonia + Orthophosphate (R00748, EC 4.2.3.2). Catalysed by ethanolamine-phosphate phospho-lyase: 135685149.
* Sphinganine <=> Dihydroceramide. Dihydroceramide + H2O <=> Fatty acid + Sphinganine (R06518, EC 3.5.1.23). Catalysed by dihydroceramidase: 135684229; acid ceramidase: 135685890.
* Sphinganine <=> Sphinganine 1-phosphate. Sphinganine 1-phosphate + H2O <=> Sphinganine + Orthophosphate (R06520, EC 3.1.3.4). Catalysed by phospholipid phosphatase: 135694704; sphingosine-1-phosphate phosphatase 1: 135690041.
* Phytosphingosine <=> Phytoceramide. Phytoceramide + H2O <=> Fatty acid + Phytosphingosine (R06528, EC 3.5.1.23). Catalysed by acid ceramidase: 135685890.
* N-Acylsphingosine <=> Ceramide 1-phosphate. ATP + N-Acylsphingosine <=> ADP + Ceramide 1-phosphate (R01495, EC 2.7.1.138). Catalysed by ceramide kinase: 135692706.
* N-Acylsphingosine <=> Sphingosine. Acyl-CoA + Sphingosine <=> CoA + N-Acylsphingosine (R01496, EC 2.3.1.291, 2.3.1.299). Catalysed by sphingoid base N-stearoyltransferase: 135685318, 135685319; sphingoid base N-palmitoyltransferase: 135682261.
* Sphingosine <=> Sphingosine 1-phosphate. Sphingosine 1-phosphate + H2O <=> Sphingosine + Orthophosphate (R06521, EC 3.1.3.4). Catalysed by phospholipid phosphatase: 135694704; sphingosine-1-phosphate phosphatase 1: 135690041.
* N-Acylsphingosine <=> Glucosylceramide. Glucosylceramide + H2O <=> D-Glucose + N-Acylsphingosine (R01498, EC 3.2.1.45). Catalysed by glucosylceramidase: 135687101; non-lysosomal glucosylceramidase: 135687044.
* N-Acylsphingosine <=> Sphingomyelin. Sphingomyelin + H2O <=> N-Acylsphingosine + Choline phosphate (R02541, EC 3.1.4.12). Catalysed by sphingomyelin phosphodiesterase: 135689448; sphingomyelin phosphodiesterase 2: 135695776; sphingomyelin phosphodiesterase 4: 135683435.
* N-Acylsphingosine <=> Ceramide 1-phosphate. Ceramide 1-phosphate + H2O <=> N-Acylsphingosine + Orthophosphate (R06522, EC 3.1.3.4). Catalysed by phospholipid phosphatase: 135694704; sphingosine-1-phosphate phosphatase 1: 135690041.
* S-(Hydroxymethyl)glutathione <=> S-Formylglutathione. S-(Hydroxymethyl)glutathione + NAD+ <=> S-Formylglutathione + NADH + H+ (R06983, EC 1.1.1.284). Catalysed by S-(hydroxymethyl)glutathione dehydrogenase / alcohol dehydrogenase: 135689995.
* S-Formylglutathione <=> Formate. S-Formylglutathione + H2O <=> Formate + Glutathione (R00527, EC 3.1.2.12). Catalysed by S-formylglutathione hydrolase: 135684495.
* (GlcNAc)2 (Man)5 (Asn)1 <=> (GlcNAc)3 (Man)5 (Asn)1. UDP-N-acetyl-D-glucosamine + G00012 <=> UDP + G00013 (R05983, EC 2.4.1.101). Catalysed by alpha-1,3-mannosyl-glycoprotein beta-1,2-N-acetylglucosaminyltransferase: 135681352.
* (GalNAc)2 (GlcA)1 (S)2 <=> DWA-2. G12336 + H2O <=> DWA-2 + N-Acetylgalactosamine 4-sulfate (R07825, EC 3.2.1.35). Catalysed by hyaluronoglucosaminidase: 135688554.
* Molybdoenzyme molybdenum cofactor <=> Thio-molybdenum cofactor. Molybdoenzyme molybdenum cofactor + L-Cysteine + Reduced acceptor + H+ <=> Thio-molybdenum cofactor + L-Alanine + H2O + Acceptor (R11583, EC 2.8.1.9). Catalysed by molybdenum cofactor sulfurtransferase: 135682647.
* Dopamine <=> 3,4-Dihydroxyphenylacetaldehyde. Dopamine + H2O + Oxygen <=> 3,4-Dihydroxyphenylacetaldehyde + Ammonia + Hydrogen peroxide (R04300, EC 1.4.3.4). Catalysed by monoamine oxidase: 135682505.
* 3-Methoxytyramine <=> 3-Methoxy-4-hydroxyphenylacetaldehyde. 3-Methoxytyramine + H2O + Oxygen <=> 3-Methoxy-4-hydroxyphenylacetaldehyde + Hydrogen peroxide + Ammonia (R04890, EC 1.4.3.4). Catalysed by monoamine oxidase: 135682505.
* 5-Oxoproline <=> L-Glutamate. ATP + 5-Oxoproline + 2 H2O <=> ADP + Orthophosphate + L-Glutamate (R00251, EC 3.5.2.9). Catalysed by 5-oxoprolinase (ATP-hydrolysing): 135691340.
* Propanoate <=> Propanoyl-CoA. ATP + Propanoate + CoA <=> AMP + Diphosphate + Propanoyl-CoA (R00925, EC 6.2.1.1, 6.2.1.17). Catalysed by acetyl-CoA synthetase: 135685542, 135688897; propionyl-CoA synthetase: 135695554.
* D-Tagatose 6-phosphate <=> D-Tagatose 1,6-bisphosphate. D-Tagatose 6-phosphate + ATP <=> D-Tagatose 1,6-bisphosphate + ADP (R03236, EC 2.7.1.11). Catalysed by 6-phosphofructokinase 1: 135689749.
* D-Tagatose 6-phosphate <=> D-Tagatose 1,6-bisphosphate. CTP + D-Tagatose 6-phosphate <=> CDP + D-Tagatose 1,6-bisphosphate (R03237, EC 2.7.1.11). Catalysed by 6-phosphofructokinase 1: 135689749.
* D-Tagatose 6-phosphate <=> D-Tagatose 1,6-bisphosphate. UTP + D-Tagatose 6-phosphate <=> UDP + D-Tagatose 1,6-bisphosphate (R03238, EC 2.7.1.11). Catalysed by 6-phosphofructokinase 1: 135689749.
* D-Tagatose 6-phosphate <=> D-Tagatose 1,6-bisphosphate. ITP + D-Tagatose 6-phosphate <=> IDP + D-Tagatose 1,6-bisphosphate (R03239, EC 2.7.1.11). Catalysed by 6-phosphofructokinase 1: 135689749.
* D-myo-Inositol 1,4,5-trisphosphate <=> 1D-myo-Inositol 1,4-bisphosphate. D-myo-Inositol 1,4,5-trisphosphate + H2O <=> 1D-myo-Inositol 1,4-bisphosphate + Orthophosphate (R03394, EC 3.1.3.56). Catalysed by inositol polyphosphate 5-phosphatase INPP5A: 135696251; inositol polyphosphate 5-phosphatase INPP5J/K: 135683670.
* myo-Inositol 4-phosphate <=> myo-Inositol. myo-Inositol 4-phosphate + H2O <=> myo-Inositol + Orthophosphate (R01186, EC 3.1.3.25). Catalysed by myo-inositol-1(or 4)-monophosphatase: 135691312.
* D-myo-Inositol 1,4,5-trisphosphate <=> 1D-myo-Inositol 1,3,4,5-tetrakisphosphate. 1D-myo-Inositol 1,3,4,5-tetrakisphosphate + H2O <=> D-myo-Inositol 1,4,5-trisphosphate + Orthophosphate (R03434, EC 3.1.3.62). Catalysed by multiple inositol-polyphosphate phosphatase / 2,3-bisphosphoglycerate 3-phosphatase: 135680984.
* 1D-myo-Inositol 1,3,4,5-tetrakisphosphate <=> 1D-myo-Inositol 1,3,4-trisphosphate. ATP + 1D-myo-Inositol 1,3,4-trisphosphate <=> ADP + 1D-myo-Inositol 1,3,4,5-tetrakisphosphate (R03428, EC 2.7.1.159). Catalysed by inositol-1,3,4-trisphosphate 5/6-kinase / inositol-tetrakisphosphate 1-kinase: 135691611, 135695336.
* D-myo-Inositol 1,4,5-trisphosphate <=> 1D-myo-Inositol 1,4,5,6-tetrakisphosphate. ATP + D-myo-Inositol 1,4,5-trisphosphate <=> ADP + 1D-myo-Inositol 1,4,5,6-tetrakisphosphate (R05800, EC 2.7.1.151). Catalysed by inositol-polyphosphate multikinase: 135690076.
* 1D-myo-Inositol 1,4,5,6-tetrakisphosphate <=> 1D-myo-Inositol 1,3,4,5,6-pentakisphosphate. ATP + 1D-myo-Inositol 1,4,5,6-tetrakisphosphate <=> ADP + 1D-myo-Inositol 1,3,4,5,6-pentakisphosphate (R05801, EC 2.7.1.151). Catalysed by inositol-polyphosphate multikinase: 135690076.
* Putrescine <=> 4-Aminobutyraldehyde. Putrescine + Oxygen + H2O <=> 4-Aminobutyraldehyde + Ammonia + Hydrogen peroxide (R01151, EC 1.4.3.22). Catalysed by diamine oxidase: 135692230, 135693617, 135693686.
* 4-Aminobutyraldehyde <=> 4-Aminobutanoate. 4-Aminobutyraldehyde + NADP+ + H2O <=> 4-Aminobutanoate + NADPH + H+ (R01986, EC 1.2.1.3). Catalysed by aldehyde dehydrogenase (NAD+): 135682462, 135683894, 135683895, 135687782, 135687824; aldehyde dehydrogenase family 9 member A1: 135693315; aldehyde dehydrogenase family 7 member A1: 135687624.
* 4-Aminobutyraldehyde <=> 4-Aminobutanoate. 4-Aminobutyraldehyde + NAD+ + H2O <=> 4-Aminobutanoate + NADH + H+ (R02549, EC 1.2.1.3). Catalysed by aldehyde dehydrogenase (NAD+): 135682462, 135683894, 135683895, 135687782, 135687824; aldehyde dehydrogenase family 9 member A1: 135693315; aldehyde dehydrogenase family 7 member A1: 135687624.
* Putrescine <=> N-Acetylputrescine. Acetyl-CoA + Putrescine <=> CoA + N-Acetylputrescine (R01154, EC 2.3.1.57). Catalysed by diamine N-acetyltransferase: 135694192.
* Spermidine <=> 1,3-Diaminopropane + 4-Aminobutyraldehyde. Spermidine + Oxygen + H2O <=> 1,3-Diaminopropane + 4-Aminobutyraldehyde + Hydrogen peroxide (R01914, EC 1.5.3.14). Catalysed by polyamine oxidase: 135686551, 135690803.
* 5-Hydroxy-L-tryptophan <=> 5-Hydroxy-N-formylkynurenine. 5-Hydroxy-L-tryptophan + Oxygen <=> 5-Hydroxy-N-formylkynurenine (R02702, EC 1.13.11.52). Catalysed by indoleamine 2,3-dioxygenase: 135690249.
* 5-Hydroxy-N-formylkynurenine <=> 5-Hydroxykynurenine. 5-Hydroxy-N-formylkynurenine + H2O <=> 5-Hydroxykynurenine + Formate (R04911, EC 3.5.1.9). Catalysed by arylformamidase: 135693202.
* L-Noradrenaline <=> 3,4-Dihydroxymandelaldehyde. L-Noradrenaline + H2O + Oxygen <=> 3,4-Dihydroxymandelaldehyde + Ammonia + Hydrogen peroxide (R02532, EC 1.4.3.4). Catalysed by monoamine oxidase: 135682505.
* 3,4-Dihydroxymandelaldehyde <=> L-Adrenaline. L-Adrenaline + H2O + Oxygen <=> 3,4-Dihydroxymandelaldehyde + Methylamine + Hydrogen peroxide (R02919, EC 1.4.3.4). Catalysed by monoamine oxidase: 135682505.
* L-Metanephrine <=> 3-Methoxy-4-hydroxyphenylglycolaldehyde. L-Metanephrine + H2O + Oxygen <=> 3-Methoxy-4-hydroxyphenylglycolaldehyde + Hydrogen peroxide + Methylamine (R04894, EC 1.4.3.4). Catalysed by monoamine oxidase: 135682505.
* 3,4-Dihydroxymandelaldehyde <=> 3,4-Dihydroxyphenylethyleneglycol. 3,4-Dihydroxyphenylethyleneglycol + NAD+ <=> 3,4-Dihydroxymandelaldehyde + NADH + H+ (R04880, EC 1.1.1.1). Catalysed by S-(hydroxymethyl)glutathione dehydrogenase / alcohol dehydrogenase: 135689995.
* L-Normetanephrine <=> 3-Methoxy-4-hydroxyphenylglycolaldehyde. L-Normetanephrine + H2O + Oxygen <=> 3-Methoxy-4-hydroxyphenylglycolaldehyde + Ammonia + Hydrogen peroxide (R04893, EC 1.4.3.4). Catalysed by monoamine oxidase: 135682505.
* L-Glutamate 5-semialdehyde <=> L-Glutamate. L-Glutamate 5-semialdehyde + NAD+ + H2O <=> L-Glutamate + NADH + H+ (R00245, EC 1.2.1.88). Catalysed by 1-pyrroline-5-carboxylate dehydrogenase: 135687977.
* 3'-Phosphoadenylyl sulfate <=> Adenylyl sulfate. 3'-Phosphoadenylyl sulfate + H2O <=> Adenylyl sulfate + Orthophosphate (R00508, EC 3.1.3.7). Catalysed by 3'(2'), 5'-bisphosphate nucleotidase: 135685745; Golgi-resident PAP phosphatase: 135688789.
* D-Galactose <=> Galactitol. D-Galactose + NADH + H+ <=> Galactitol + NAD+ (R01093, EC 1.1.1.21). Catalysed by aldehyde reductase: 135689210, 135689265.
* D-Galactose <=> Galactitol. D-Galactose + NADPH + H+ <=> Galactitol + NADP+ (R01095, EC 1.1.1.21). Catalysed by aldehyde reductase: 135689210, 135689265.
* UDP-alpha-D-galactose <=> Lactose. UDP-alpha-D-galactose + D-Glucose <=> UDP + Lactose (R00503, EC 2.4.1.22). Catalysed by beta-1,4-galactosyltransferase 2: 135683841.
* Lactose <=> alpha-D-Glucose + D-Galactose. Lactose + H2O <=> alpha-D-Glucose + D-Galactose (R01678, EC 3.2.1.23). Catalysed by beta-galactosidase: 135682031, 135696645.
* 1-Alkyl-2-acylglycerol <=> 1-Alkyl-2-acylglycerophosphoethanolamine. CDP-ethanolamine + 1-Alkyl-2-acylglycerol <=> CMP + 1-Alkyl-2-acylglycerophosphoethanolamine (R06364, EC 2.7.8.1). Catalysed by ethanolaminephosphotransferase: 135689098; choline/ethanolamine phosphotransferase: 135685994, 135685995, 135686583.
* sn-Glycerol 3-phosphate <=> Glycerol. sn-Glycerol 3-phosphate + H2O <=> Glycerol + Orthophosphate (R00841, EC 3.1.3.21). Catalysed by (DL)-glycerol-3-phosphatase: 135684205.
* sn-Glycerol 3-phosphate <=> Glycerone phosphate. sn-Glycerol 3-phosphate + NAD+ <=> Glycerone phosphate + NADH + H+ (R00842, EC 1.1.1.8). Catalysed by glycerol-3-phosphate dehydrogenase (NAD+): 135682640.
* sn-Glycerol 3-phosphate <=> Glycerol. ATP + Glycerol <=> ADP + sn-Glycerol 3-phosphate (R00847, EC 2.7.1.30). Catalysed by glycerol kinase: 135690659.
* sn-Glycerol 3-phosphate <=> Glycerone phosphate. sn-Glycerol 3-phosphate + FAD <=> Glycerone phosphate + FADH2 (R00848, EC 1.1.5.3). Catalysed by glycerol-3-phosphate dehydrogenase: 135681817.
* Acylglycerone phosphate <=> O-Alkylglycerone phosphate. Acylglycerone phosphate + Long-chain alcohol <=> O-Alkylglycerone phosphate + Long-chain acid anion (R04311, EC 2.5.1.26). Catalysed by alkyldihydroxyacetonephosphate synthase: 135681082.
* 1-Alkyl-2-acetyl-sn-glycerol <=> 2-Acetyl-1-alkyl-sn-glycero-3-phosphocholine. CDP-choline + 1-Alkyl-2-acetyl-sn-glycerol <=> CMP + 2-Acetyl-1-alkyl-sn-glycero-3-phosphocholine (R04321, EC 2.7.8.2). Catalysed by diacylglycerol cholinephosphotransferase: 135686585, 135689605; choline/ethanolamine phosphotransferase: 135685994, 135685995, 135686583.
* 2-Acetyl-1-alkyl-sn-glycero-3-phosphocholine <=> 1-Organyl-2-lyso-sn-glycero-3-phosphocholine. Acetyl-CoA + 1-Organyl-2-lyso-sn-glycero-3-phosphocholine <=> CoA + 2-Acetyl-1-alkyl-sn-glycero-3-phosphocholine (R03437, EC 2.3.1.67). Catalysed by lysophosphatidylcholine acyltransferase / lyso-PAF acetyltransferase: 135690505.
* 1-Organyl-2-lyso-sn-glycero-3-phosphocholine <=> 1-Radyl-2-acyl-sn-glycero-3-phosphocholine. Acyl-CoA + 1-Organyl-2-lyso-sn-glycero-3-phosphocholine <=> CoA + 1-Radyl-2-acyl-sn-glycero-3-phosphocholine (R03438, EC 2.3.1.23). Catalysed by lysophosphatidylcholine acyltransferase / lyso-PAF acetyltransferase: 135690505.
* 1-Organyl-2-lyso-sn-glycero-3-phosphocholine <=> 1-Radyl-2-acyl-sn-glycero-3-phosphocholine. 1-Radyl-2-acyl-sn-glycero-3-phosphocholine + H2O <=> 1-Organyl-2-lyso-sn-glycero-3-phosphocholine + Carboxylate (R07387, EC 3.1.1.4). Catalysed by secretory phospholipase A2: 135681022, 135684208, 135684221, 135688785, 135689109, 135690794; calcium-independent phospholipase A2: 135692311.
* 2-Acetyl-1-alkyl-sn-glycero-3-phosphocholine <=> 1-Organyl-2-lyso-sn-glycero-3-phosphocholine. 2-Acetyl-1-alkyl-sn-glycero-3-phosphocholine + H2O <=> 1-Organyl-2-lyso-sn-glycero-3-phosphocholine + Acetate (R04452, EC 3.1.1.47). Catalysed by platelet-activating factor acetylhydrolase: 135689521; platelet-activating factor acetylhydrolase IB subunit alpha: 135683153; platelet-activating factor acetylhydrolase IB subunit beta/gamma: 135684960, 135695523.
* 1,2-Diacyl-sn-glycerol <=> Phosphatidate. ATP + 1,2-Diacyl-sn-glycerol <=> ADP + Phosphatidate (R02240, EC 2.7.1.107). Catalysed by diacylglycerol kinase (ATP): 135681960, 135683450, 135684827, 135689870, 135691764.
* N-Acetyl-D-glucosamine 6-phosphate <=> D-Glucosamine 6-phosphate. N-Acetyl-D-glucosamine 6-phosphate + H2O <=> D-Glucosamine 6-phosphate + Acetate (R02059, EC 3.5.1.25). Catalysed by N-acetylglucosamine-6-phosphate deacetylase: 135686539.
* cis-4-Hydroxy-D-proline <=> 1-Pyrroline-4-hydroxy-2-carboxylate. cis-4-Hydroxy-D-proline + Oxygen <=> 1-Pyrroline-4-hydroxy-2-carboxylate + Hydrogen peroxide (R04221, EC 1.4.3.3). Catalysed by D-amino-acid oxidase: 135683803.
* Phytic acid <=> 1-Diphosinositol pentakisphosphate. ATP + Phytic acid <=> ADP + 1-Diphosinositol pentakisphosphate (R05799, EC 2.7.4.24). Catalysed by inositol-hexakisphosphate/diphosphoinositol-pentakisphosphate 1-kinase: 135691054.
* 1-Diphosinositol pentakisphosphate <=> 1D-myo-Inositol 1,5-bis(diphosphate) 2,3,4,6-tetrakisphosphate. ATP + 1-Diphosinositol pentakisphosphate <=> ADP + 1D-myo-Inositol 1,5-bis(diphosphate) 2,3,4,6-tetrakisphosphate (R10548, EC 2.7.4.21). Catalysed by inositol-hexakisphosphate 5-kinase: 135685468.
* Phytic acid <=> 5-PP-InsP5. ATP + Phytic acid <=> ADP + 5-PP-InsP5 (R09087, EC 2.7.4.21). Catalysed by inositol-hexakisphosphate 5-kinase: 135685468.
* 5-PP-InsP5 <=> 1D-myo-Inositol 1,5-bis(diphosphate) 2,3,4,6-tetrakisphosphate. ATP + 5-PP-InsP5 <=> ADP + 1D-myo-Inositol 1,5-bis(diphosphate) 2,3,4,6-tetrakisphosphate (R08964, EC 2.7.4.24). Catalysed by inositol-hexakisphosphate/diphosphoinositol-pentakisphosphate 1-kinase: 135691054.
* Calcidiol <=> Secalciferol. Calcidiol + 2 Reduced adrenal ferredoxin + 2 H+ + Oxygen <=> Secalciferol + 2 Oxidized adrenal ferredoxin + H2O (R09516, EC 1.14.15.16). Catalysed by vitamin D3 24-hydroxylase: 135681004, 135696755.
* Calcitriol <=> Calcitetrol. Calcitriol + 2 Reduced adrenal ferredoxin + 2 H+ + Oxygen <=> Calcitetrol + 2 Oxidized adrenal ferredoxin + H2O (R09515, EC 1.14.15.16). Catalysed by vitamin D3 24-hydroxylase: 135681004, 135696755.
* 1-Acylglycerol <=> 1-Acyl-sn-glycerol 3-phosphate. ATP + 1-Acylglycerol <=> ADP + 1-Acyl-sn-glycerol 3-phosphate (R02757, EC 2.7.1.94). Catalysed by acylglycerol kinase: 135683221.
* 1-Acylglycerol <=> 1,2-Diacyl-sn-glycerol. Acyl-CoA + 1-Acylglycerol <=> CoA + 1,2-Diacyl-sn-glycerol (R03755, EC 2.3.1.22). Catalysed by 2-acylglycerol O-acyltransferase 2: 135684560, 135684746.
* 1-Acylglycerol <=> 1,2-Diacyl-sn-glycerol. 2,3-Dehydroacyl-CoA + 1-Acylglycerol <=> CoA + 1,2-Diacyl-sn-glycerol (R03756, EC 2.3.1.22). Catalysed by 2-acylglycerol O-acyltransferase 2: 135684560, 135684746.
* Globotriaosylceramide <=> Globoside. H2O + Globoside <=> N-Acetyl-D-galactosamine + Globotriaosylceramide (R05963, EC 3.2.1.52). Catalysed by hexosaminidase: 135680745, 135680746, 135680860, 135682581, 135695858.
* GM2 <=> GM1. GM1 + H2O <=> GM2 + D-Galactose (R06010, EC 3.2.1.23). Catalysed by beta-galactosidase: 135682031, 135696645.
* GM3 <=> GM2. GM2 + H2O <=> GM3 + N-Acetyl-D-galactosamine (R06004, EC 3.2.1.52). Catalysed by hexosaminidase: 135680745, 135680746, 135680860, 135682581, 135695858.
* Phosphatidylethanolamine <=> Phosphatidate. Phosphatidylethanolamine + H2O <=> Ethanolamine + Phosphatidate (R02051, EC 3.1.4.4). Catalysed by phospholipase D1/2: 135693364; phospholipase D3/4: 135694950.
* Phosphatidylethanolamine <=> Phosphatidylserine. Phosphatidylethanolamine + L-Serine <=> Phosphatidylserine + Ethanolamine (R07376, EC 2.7.8.29). Catalysed by phosphatidylserine synthase 2: 135695571.
* CDP-diacylglycerol <=> Phosphatidylglycerophosphate. CDP-diacylglycerol + sn-Glycerol 3-phosphate <=> CMP + Phosphatidylglycerophosphate (R01801, EC 2.7.8.5). Catalysed by CDP-diacylglycerol---glycerol-3-phosphate 3-phosphatidyltransferase: 135691929.
* CDP-diacylglycerol + Phosphatidylglycerol <=> Cardiolipin. Phosphatidylglycerol + CDP-diacylglycerol <=> Cardiolipin + CMP (R02030, EC 2.7.8.41). Catalysed by cardiolipin synthase (CMP-forming): 135683913.
* D-Glucose 6-phosphate <=> D-Glucose. ATP + D-Glucose <=> ADP + D-Glucose 6-phosphate (R00299, EC 2.7.1.1). Catalysed by hexokinase: 135695943.
* D-Glucose 6-phosphate <=> D-Glucose. D-Glucose 6-phosphate + H2O <=> D-Glucose + Orthophosphate (R00303, EC 3.1.3.9). Catalysed by glucose-6-phosphatase: 135690738.
* D-Glucose 6-phosphate <=> D-Fructose 6-phosphate (R00771, EC 5.3.1.9). Catalysed by glucose-6-phosphate isomerase: 135691129.
* D-Glucose 6-phosphate <=> 1D-myo-Inositol 3-phosphate (R07324, EC 5.5.1.4). Catalysed by myo-inositol-1-phosphate synthase: 135691215.
* D-Ornithine <=> 5-Amino-2-oxopentanoic acid. D-Ornithine + H2O + Oxygen <=> 5-Amino-2-oxopentanoic acid + Ammonia + Hydrogen peroxide (R02457, EC 1.4.3.3). Catalysed by D-amino-acid oxidase: 135683803.
* Lactosylceramide <=> Glucosylceramide. Lactosylceramide + H2O <=> Glucosylceramide + D-Galactose (R03355, EC 3.2.1.23). Catalysed by beta-galactosidase: 135682031, 135696645.
* Lactosylceramide <=> Lactosylceramide sulfate. 3'-Phosphoadenylyl sulfate + Lactosylceramide <=> Adenosine 3',5'-bisphosphate + Lactosylceramide sulfate (R12960, EC 2.8.2.11). Catalysed by galactosylceramide sulfotransferase: 135688536, 135692732.
* Lactosylceramide sulfate <=> Gangliotriaosylceramide-II3 sulfate. Gangliotriaosylceramide-II3 sulfate + H2O <=> Lactosylceramide sulfate + N-Acetyl-D-galactosamine (R12963, EC 3.2.1.52). Catalysed by hexosaminidase: 135680745, 135680746, 135680860, 135682581, 135695858.
* Glutathione <=> Cys-Gly. Glutathione + H2O <=> Cys-Gly + L-Glutamate (R00494, EC 3.4.19.13). Catalysed by gamma-glutamyltranspeptidase / glutathione hydrolase: 135692164; gamma-glutamyltranspeptidase / glutathione hydrolase / leukotriene-C4 hydrolase: 135683091, 135683092, 135683439, 135683658, 135683660, 135683662, 135683663, 135689816, 135694637, 135694737, 135694738.
* Cys-Gly <=> Glycine + L-Cysteine. Cys-Gly + H2O <=> L-Cysteine + Glycine (R00899, EC 3.4.11.1). Catalysed by leucyl aminopeptidase: 135696514; cytosol aminopeptidase: 135695272.
* Glutathione <=> (5-L-Glutamyl)-L-amino acid. Glutathione + L-Amino acid <=> Cys-Gly + (5-L-Glutamyl)-L-amino acid (R01262, EC 2.3.2.2). Catalysed by gamma-glutamyltranspeptidase / glutathione hydrolase: 135692164; gamma-glutamyltranspeptidase / glutathione hydrolase / leukotriene-C4 hydrolase: 135683091, 135683092, 135683439, 135683658, 135683660, 135683662, 135683663, 135689816, 135694637, 135694737, 135694738.
* Glutathione <=> R-S-Glutathione. RX + Glutathione <=> Halide + R-S-Glutathione (R03522, EC 2.5.1.18). Catalysed by glutathione S-transferase: 135681173, 135681418, 135683595, 135685439, 135685441, 135687245, 135688495, 135688765, 135689509, 135689831, 135692524, 135696812; prostaglandin-H2 D-isomerase / glutathione transferase: 135681650, 135690134; glutathione S-transferase P: 135694413.
* R-S-Glutathione <=> R-S-Cysteinylglycine. R-S-Glutathione + H2O <=> R-S-Cysteinylglycine + L-Glutamate (R03916, EC 2.3.2.2). Catalysed by gamma-glutamyltranspeptidase / glutathione hydrolase: 135692164; gamma-glutamyltranspeptidase / glutathione hydrolase / leukotriene-C4 hydrolase: 135683091, 135683092, 135683439, 135683658, 135683660, 135683662, 135683663, 135689816, 135694637, 135694737, 135694738.
* R-S-Cysteinylglycine <=> S-Substituted L-cysteine. R-S-Cysteinylglycine + H2O <=> S-Substituted L-cysteine + Glycine (R04951, EC 3.4.11.1). Catalysed by leucyl aminopeptidase: 135696514; cytosol aminopeptidase: 135695272.
* Glutathione disulfide <=> Glutathione. 2 Glutathione + NADP+ <=> Glutathione disulfide + NADPH + H+ (R00115, EC 1.8.1.7). Catalysed by glutathione reductase (NADPH): 135684242.
* Glutathione <=> 5-Oxoproline + Cys-Gly. Glutathione <=> Cys-Gly + 5-Oxoproline (R11861, EC 4.3.2.7). Catalysed by glutathione-specific gamma-glutamylcyclotransferase: 135684569, 135695447.
* Glutathione disulfide <=> Glutathione. Hydrogen peroxide + 2 Glutathione <=> Glutathione disulfide + 2 H2O (R00274, EC 1.11.1.9). Catalysed by glutathione peroxidase: 135680919, 135680987, 135687336, 135694839.
* Glutathione disulfide <=> Glutathione. 2 Glutathione + ROOH <=> Glutathione disulfide + H2O + ROH (R12578, EC 1.11.1.27). Catalysed by peroxiredoxin 6: 135694196.
* nLc5Cer <=> nLc6Cer. UDP-D-galactose + nLc5Cer <=> UDP + nLc6Cer (R06033, EC 2.4.1.-). Catalysed by beta-1,4-galactosyltransferase 3: 135690144.
* Dolichyl diphosphate <=> Dolichyl phosphate. Dolichyl diphosphate + H2O <=> Dolichyl phosphate + Orthophosphate (R01004, EC 3.6.1.43). Catalysed by dolichyldiphosphatase: 135693609.
* Peptide <=> L-Proline. Peptide + H2O <=> L-Proline + Peptide (R00135, EC 3.4.11.5). Catalysed by cytosol aminopeptidase: 135695272.
* Pyridoxal <=> Pyridoxal phosphate. Pyridoxal phosphate + H2O <=> Pyridoxal + Orthophosphate (R00173, EC 3.1.3.74). Catalysed by pyridoxal phosphate phosphatase PHOSPHO2: 135682124.
* P1,P3-Bis(5'-adenosyl) triphosphate <=> ADP. P1,P3-Bis(5'-adenosyl) triphosphate + H2O <=> ADP + AMP (R00187, EC 3.6.1.29). Catalysed by bis(5'-adenosyl)-triphosphatase: 135692573; ectonucleotide pyrophosphatase/phosphodiesterase family member 4: 135681257, 135681711, 135690677, 135690926.
* 4-Hydroxy-2-oxoglutarate <=> Glyoxylate. 4-Hydroxy-2-oxoglutarate <=> Pyruvate + Glyoxylate (R00470, EC 4.1.3.16). Catalysed by 4-hydroxy-2-oxoglutarate aldolase: 135695854.
* L-Asparagine <=> L-Aspartate. L-Asparagine + H2O <=> L-Aspartate + Ammonia (R00485, EC 3.5.1.1). Catalysed by L-asparaginase / beta-aspartyl-peptidase: 135685668, 135685669.
* L-Asparagine <=> L-Aspartate. ATP + L-Aspartate + L-Glutamine + H2O <=> AMP + Diphosphate + L-Asparagine + L-Glutamate (R00578, EC 6.3.5.4). Catalysed by asparagine synthase (glutamine-hydrolysing): 135682472.
* ITP <=> IDP. ITP + H2O <=> IDP + Orthophosphate (R00719, EC 3.6.1.5). Catalysed by apyrase: 135693085, 135696300.
* IDP <=> IMP. IDP + H2O <=> IMP + Orthophosphate (R00961, EC 3.6.1.5, 3.6.1.6). Catalysed by apyrase: 135693085, 135696300; ectonucleoside triphosphate diphosphohydrolase 5/6: 135681531; soluble calcium-activated nucleotidase 1: 135692129; ectonucleoside triphosphate diphosphohydrolase 4: 135695950.
* ITP <=> IMP. ITP + H2O <=> IMP + Diphosphate (R00720, EC 3.6.1.66). Catalysed by XTP/dITP diphosphohydrolase: 135693248.
* ITP <=> IDP. ATP + IDP <=> ADP + ITP (R00722, EC 2.7.4.6). Catalysed by nucleoside-diphosphate kinase: 135681130, 135684559, 135686147; adenylate/nucleoside-diphosphate kinase: 135685071.
* Ethanol <=> Acetaldehyde. Ethanol + NADP+ <=> Acetaldehyde + NADPH + H+ (R00746, EC 1.1.1.2). Catalysed by alcohol dehydrogenase (NADP+): 135694760.
* Ethanol <=> Acetaldehyde. Ethanol + NAD+ <=> Acetaldehyde + NADH + H+ (R00754, EC 1.1.1.1). Catalysed by S-(hydroxymethyl)glutathione dehydrogenase / alcohol dehydrogenase: 135689995.
* D-Sorbitol <=> D-Fructose. D-Sorbitol + NAD+ <=> D-Fructose + NADH + H+ (R00875, EC 1.1.1.14). Catalysed by L-iditol 2-dehydrogenase: 135685816.
* P1,P4-Bis(5'-uridyl) tetraphosphate <=> UTP. P1,P4-Bis(5'-uridyl) tetraphosphate + H2O <=> UTP + UMP (R00969, EC 3.6.1.17). Catalysed by bis(5'-nucleosidyl)-tetraphosphatase: 135687003.
* Dolichyl phosphate D-mannose <=> GDP-mannose + Dolichyl phosphate. GDP-mannose + Dolichyl phosphate <=> GDP + Dolichyl phosphate D-mannose (R01009, EC 2.4.1.83). Catalysed by dolichol-phosphate mannosyltransferase: 135690790; dolichol-phosphate mannosyltransferase subunit 3: 135692721.
* D-Ribose <=> D-Ribose 5-phosphate. ATP + D-Ribose <=> ADP + D-Ribose 5-phosphate (R01051, EC 2.7.1.15). Catalysed by ribokinase: 135685970.
* ADP-ribose <=> D-Ribose 5-phosphate. ADP-ribose + H2O <=> AMP + D-Ribose 5-phosphate (R01054, EC 3.6.1.13). Catalysed by ADP-ribose diphosphatase: 135683726, 135687755.
* P1,P4-Bis(5'-guanosyl) tetraphosphate <=> GTP. P1,P4-Bis(5'-guanosyl) tetraphosphate + H2O <=> GTP + GMP (R01232, EC 3.6.1.17). Catalysed by bis(5'-nucleosidyl)-tetraphosphatase: 135687003.
* 2-Oxosuccinamate <=> Oxaloacetate. 2-Oxosuccinamate + H2O <=> Oxaloacetate + Ammonia (R00348, EC 3.5.1.3). Catalysed by omega-amidase: 135684522, 135684523.
* D-Xylose <=> D-Xylonolactone. D-Xylose + NADP+ <=> D-Xylonolactone + NADPH + H+ (R01430, EC 1.1.1.179). Catalysed by dihydrodiol dehydrogenase / D-xylose 1-dehydrogenase (NADP): 135681740.
* D-Xylose <=> Xylitol. Xylitol + NADP+ <=> D-Xylose + NADPH + H+ (R01431, EC 1.1.1.21). Catalysed by aldehyde reductase: 135689210, 135689265.
* Deoxycytidine <=> dCMP. dCMP + H2O <=> Deoxycytidine + Orthophosphate (R01664, EC 3.1.3.5, 3.1.3.89). Catalysed by 5'-nucleotidase: 135684557, 135690653; 5'-deoxynucleotidase: 135689990; 5'-nucleotidase: 135684597, 135685102, 135691383, 135691385.
* Pyridoxal <=> Pyridoxamine. Pyridoxamine + H2O + Oxygen <=> Pyridoxal + Ammonia + Hydrogen peroxide (R01710, EC 1.4.3.5). Catalysed by pyridoxamine 5'-phosphate oxidase: 135682045, 135682047.
* Pyridoxal <=> Pyridoxine. Pyridoxine + Oxygen <=> Pyridoxal + Hydrogen peroxide (R01711, EC 1.4.3.5). Catalysed by pyridoxamine 5'-phosphate oxidase: 135682045, 135682047.
* (R)-S-Lactoylglutathione <=> (R)-Lactate. (R)-S-Lactoylglutathione + H2O <=> Glutathione + (R)-Lactate (R01736, EC 3.1.2.6). Catalysed by hydroxyacylglutathione hydrolase: 135692273.
* D-Sorbitol <=> alpha-D-Glucose. D-Sorbitol + NADP+ <=> alpha-D-Glucose + NADPH + H+ (R01787, EC 1.1.1.21). Catalysed by aldehyde reductase: 135689210, 135689265.
* Sedoheptulose <=> Sedoheptulose 7-phosphate. ATP + Sedoheptulose <=> ADP + Sedoheptulose 7-phosphate (R01844, EC 2.7.1.14). Catalysed by sedoheptulokinase: 135684016.
* D-Glucosamine <=> D-Glucosamine 6-phosphate. ATP + D-Glucosamine <=> ADP + D-Glucosamine 6-phosphate (R01961, EC 2.7.1.1). Catalysed by hexokinase: 135695943.
* Histamine <=> Imidazole-4-acetaldehyde. Histamine + Oxygen + H2O <=> Imidazole-4-acetaldehyde + Ammonia + Hydrogen peroxide (R02150, EC 1.4.3.22). Catalysed by diamine oxidase: 135692230, 135693617, 135693686.
* Imidazole-4-acetaldehyde <=> Imidazole-4-acetate. Imidazole-4-acetaldehyde + NAD+ + H2O <=> Imidazole-4-acetate + NADH + H+ (R04065, EC 1.2.1.3). Catalysed by aldehyde dehydrogenase (NAD+): 135682462, 135683894, 135683895, 135687782, 135687824; aldehyde dehydrogenase family 9 member A1: 135693315; aldehyde dehydrogenase family 7 member A1: 135687624.
* Histamine <=> N-Methylhistamine. S-Adenosyl-L-methionine + Histamine <=> S-Adenosyl-L-homocysteine + N-Methylhistamine (R02155, EC 2.1.1.8). Catalysed by histamine N-methyltransferase: 135684686, 135686352, 135694018, 135695983, 135696033.
* N-Methylhistamine <=> Methylimidazole acetaldehyde. N-Methylhistamine + H2O + Oxygen <=> Methylimidazole acetaldehyde + Ammonia + Hydrogen peroxide (R04674, EC 1.4.3.22, 1.4.3.4). Catalysed by monoamine oxidase: 135682505; diamine oxidase: 135692230, 135693617, 135693686.
* 5alpha-Pregnane-3,20-dione <=> Progesterone. 5alpha-Pregnane-3,20-dione + NADP+ <=> Progesterone + NADPH + H+ (R02208, EC 1.3.1.22). Catalysed by 3-oxo-5-alpha-steroid 4-dehydrogenase 1: 135688944.
* Prostaglandin F2alpha <=> Prostaglandin H2. Prostaglandin H2 + NADPH + H+ <=> Prostaglandin F2alpha + NADP+ (R02264, EC 1.1.1.-). Catalysed by 9,11-endoperoxide prostaglandin H2 reductase: 135688866.
* Arachidonate <=> Phosphatidylcholine. Phosphatidylcholine + H2O <=> 1-Acyl-sn-glycero-3-phosphocholine + Arachidonate (R01317, EC 3.1.1.4). Catalysed by secretory phospholipase A2: 135681022, 135684208, 135684221, 135688785, 135689109, 135690794; calcium-independent phospholipase A2: 135692311.
* Prostaglandin D2 <=> Prostaglandin H2. Prostaglandin H2 <=> Prostaglandin D2 (R02266, EC 5.3.99.2). Catalysed by prostaglandin-H2 D-isomerase / glutathione transferase: 135681650, 135690134.
* Thromboxane A2 <=> Prostaglandin H2. Prostaglandin H2 <=> Thromboxane A2 (R02268, EC 5.3.99.5). Catalysed by thromboxane-A synthase: 135683303, 135683304, 135684283, 135684287.
* Nicotinamide-beta-riboside <=> Nicotinamide. Nicotinamide-beta-riboside + Orthophosphate <=> Nicotinamide + alpha-D-Ribose 1-phosphate (R02294, EC 2.4.2.1). Catalysed by purine-nucleoside phosphorylase: 135690561.
* Nicotinamide-beta-riboside <=> Nicotinamide D-ribonucleotide. Nicotinamide D-ribonucleotide + H2O <=> Nicotinamide-beta-riboside + Orthophosphate (R02323, EC 3.1.3.5). Catalysed by 5'-nucleotidase: 135684557, 135690653; 5'-nucleotidase: 135684597, 135685102, 135691383, 135691385.
* Nicotinamide D-ribonucleotide <=> NAD+. NAD+ + H2O <=> AMP + Nicotinamide D-ribonucleotide (R00103, EC 3.6.1.22, 3.6.1.9). Catalysed by ectonucleotide pyrophosphatase/phosphodiesterase family member 1/3: 135687033; NAD+ diphosphatase: 135687047, 135687294.
* Nicotinamide D-ribonucleotide <=> NAD+. ATP + Nicotinamide D-ribonucleotide <=> Diphosphate + NAD+ (R00137, EC 2.7.7.1, 2.7.7.18). Catalysed by nicotinamide mononucleotide adenylyltransferase: 135695977.
* Bilirubin <=> Bilirubin beta-diglucuronide. 2 UDP-glucuronate + Bilirubin <=> 2 UDP + Bilirubin beta-diglucuronide (R02389, EC 2.4.1.17). Catalysed by glucuronosyltransferase: 135686780, 135687252, 135689825, 135689826, 135689827, 135689828, 135689829, 135689887.
* Cysteamine <=> Hypotaurine. Cysteamine + Oxygen <=> Hypotaurine (R02467, EC 1.13.11.19). Catalysed by cysteamine dioxygenase: 135682982.
* Deoxyuridine <=> dUMP. ATP + Deoxyuridine <=> ADP + dUMP (R02099, EC 2.7.1.21). Catalysed by thymidine kinase: 135691235, 135691675.
* Deoxyuridine <=> dUMP. dUMP + H2O <=> Deoxyuridine + Orthophosphate (R02102, EC 3.1.3.5, 3.1.3.89). Catalysed by 5'-nucleotidase: 135684557, 135690653; 5'-deoxynucleotidase: 135689990; 5'-nucleotidase: 135684597, 135685102, 135691383, 135691385.
* Deoxyuridine <=> Uracil. Deoxyuridine + Orthophosphate <=> Uracil + 2-Deoxy-D-ribose 1-phosphate (R02484, EC 2.4.2.3, 2.4.2.4, 2.4.2.1). Catalysed by uridine phosphorylase: 135682384; thymidine phosphorylase: 135696208; purine-nucleoside phosphorylase: 135690561.
* (R)-Lactaldehyde <=> Methylglyoxal. (R)-Lactaldehyde + NAD+ <=> Methylglyoxal + NADH + H+ (R02527, EC 1.1.1.79). Catalysed by glyoxylate/hydroxypyruvate reductase: 135680884.
* (R)-S-Lactoylglutathione <=> Methylglyoxal. (R)-S-Lactoylglutathione <=> Glutathione + Methylglyoxal (R02530, EC 4.4.1.5). Catalysed by lactoylglutathione lyase: 135695326.
* Prostaglandin E2 <=> Prostaglandin H2. Prostaglandin H2 <=> Prostaglandin E2 (R02265, EC 5.3.99.3). Catalysed by microsomal prostaglandin-E synthase 2: 135693675; cytosolic prostaglandin-E synthase: 135682405.
